# De Novo Triacylglycerol Biosynthesis TG(20:0/i-13:0/i-20:0) (SMP0102066, PW103106)

Organism: Mus musculus
Category: Metabolite Pathway / Metabolic
Propagated by homology from SMP0034124

## Summary
A triglyceride (TG, triacylglycerol, TAG, or triacylglyceride) is an ester derived from glycerol and three fatty acids. Triglycerides are the main constituents of body fat in humans and other animals, as well as vegetable fat. They are also present in the blood to enable the bidirectional transference of adipose fat and blood glucose from the liver, and are a major component of human skin oils (Wikipedia). De novo biosynthesis of triglycerides is also known as the phosphatidic acid pathway, and it is mainly associated with the liver and adipose tissue. All membrane-localized enzymes are coloured dark green in the image. First, dihydroxyacetone phosphate (or glycerone phosphate) from glycolysis is used by the cytosolic enzyme glycerol-3-phosphate dehydrogenase [NAD(+)] to synthesize sn-glycerol 3-phosphate. Second, the mitochondrial outer membrane enzyme glycerol-3-phosphate acyltransferase esterifies an acyl-group to the sn-1 position of sn-glycerol 3-phosphate to form 1-acyl-sn-glycerol 3-phosphate (lysophosphatidic acid or LPA). The next three steps are localized to the endoplasmic reticulum membrane. The enzyme 1-acyl-sn-glycerol-3-phosphate acyltransferase converts LPA into phosphatidic acid (1,2-diacyl-sn-glycerol 3-phosphate) by esterifying an acyl-group to the sn-2 position of the glycerol backbone. Next, magnesium-dependent phosphatidate phosphatase catalyzes the conversion of phosphatidic acid into diacylglycerol. Last, the enzyme diacylglycerol O-acyltransferase synthesizes triacylglycerol from diacylglycerol and a fatty acyl-CoA.

## Reactions
1. NADH + Dihydroxyacetone phosphate + Hydrogen Ion => NAD + Glycerol 3-phosphate; catalysed by Glycerol-3-phosphate dehydrogenase [NAD(+)], cytoplasmic (Gpd1)
2. Eicosanoyl-CoA + Glycerol 3-phosphate => Coenzyme A + LPA(20:0/0:0); catalysed by Glycerol-3-phosphate acyltransferase 1, mitochondrial (Gpam)
3. Transport: LPA(20:0/0:0) [Mitochondrial Outer Membrane] => LPA(20:0/0:0) [Endoplasmic Reticulum Membrane]
4. LPA(20:0/0:0) + Isotridecanoyl-CoA => Coenzyme A + PA(20:0/i-13:0); catalysed by 1-acyl-sn-glycerol-3-phosphate acyltransferase beta (Agpat2)
5. Water + PA(20:0/i-13:0) => DG(20:0/i-13:0/0:0) + Phosphate; catalysed by Phosphatidate phosphatase LPIN1 (Lpin1)
6. DG(20:0/i-13:0/0:0) + Isoeicosanoyl-CoA => Coenzyme A + TG(20:0/i-13:0/i-20:0); catalysed by Diacylglycerol O-acyltransferase 1 (Dgat1)

## Linked pathways
Glycolysis via Dihydroxyacetone phosphate

## Proteins
Diacylglycerol O-acyltransferase 1 (Dgat1, Q9Z2A7); Glycerol-3-phosphate acyltransferase 1, mitochondrial (Gpam, Q61586); Phosphatidate phosphatase LPIN1 (Lpin1, Q91ZP3); 1-acyl-sn-glycerol-3-phosphate acyltransferase beta (Agpat2, Q8K3K7); Glycerol-3-phosphate dehydrogenase [NAD(+)], cytoplasmic (Gpd1, P13707)

## Metabolites
Coenzyme A; DG(20:0/i-13:0/0:0); Dihydroxyacetone phosphate; Eicosanoyl-CoA; Glycerol 3-phosphate; Hydrogen Ion; Isoeicosanoyl-CoA; Isotridecanoyl-CoA; LPA(20:0/0:0); NAD; NADH; PA(20:0/i-13:0); Phosphate; TG(20:0/i-13:0/i-20:0); Water

## References
PMID 8944226, PMID 3027100, PMID 3755721, PMID 3015943, PMID 11792863, PMID 11138012, PMID 16141072